Lactobacillus reuteri strain MM34-4A (Tjmoutinho/Lactobacillus): Fatty acid biosynthesis
Organism: Limosilactobacillus reuteri
18 reactions and 4 genes.
The model file names no subsystems; reactions are grouped by the subsystem or pathway that their identifiers have in BiGG, VMH, KEGG or MetaCyc, so a group may be only a fragment of its pathway.

1. Dodecanoyl-[acyl-carrier protein]:malonyl-CoA C-acyltransferase(decarboxylating, oxoacyl- and enoyl-reducing) (rxn05324_c), EC 1.3.1.9, 2.3.1.86
   NADH + 2 H+ + (2E)-Dodecenoyl-[acp] => NAD + Dodecanoyl-ACP  (cytosol)
   Genes: 1598_._290_._peg_._1552

2. dodecanoyl-[acyl-carrier-protein]:malonyl-[acyl-carrier-protein] C-acyltransferase (decarboxylating) (rxn05345_c), EC 2.3.1.179, 2.3.1.180, 2.3.1.41
   Dodecanoyl-ACP + Malonyl-acyl-carrierprotein- => CO2 + 3-oxotetradecanoyl-acp + ACP  (cytosol)
   Genes: 1598_._290_._peg_._1558 and 1598_._290_._peg_._1562

3. [Acyl-carrier-protein] acetyltransferase (rxn05458_c)
   CoA + H+ + hexadecanoyl-acp <=> Palmitoyl-CoA + ACP  (cytosol)
   Genes: 1598_._290_._peg_._1560

4. Malonyl-CoA:[acyl-carrier-protein] S-malonyltransferase (rxn05465_c), EC 2.3.1.39, 2.3.1.85, 2.3.1.86
   H+ + Malonyl-CoA + ACP <=> CoA + Malonyl-acyl-carrierprotein-  (cytosol)
   Genes: 1598_._290_._peg_._1560

5. butyryl-[acyl-carrier protein]:malonyl-[acyl-carrier-protein] C-acyltransferase (decarboxylating) (rxn05346_c), EC 2.3.1.179, 2.3.1.180, 2.3.1.41
   Butyryl-ACP + Malonyl-acyl-carrierprotein- => CO2 + 3-Oxohexanoyl-[acp] + ACP  (cytosol)
   Genes: 1598_._290_._peg_._1558 and 1598_._290_._peg_._1562

6. acetyl-CoA:[acyl-carrier-protein] S-acetyltransferase (rxn05349_c), EC 2.3.1.179, 2.3.1.180, 2.3.1.38
   Acetyl-CoA + ACP <=> CoA + Acetyl-ACP  (cytosol)
   Genes: 1598_._290_._peg_._1558 and 1598_._290_._peg_._1562

7. Acyl-[acyl-carrier-protein]:malonyl-[acyl-carrier-protein] C-acyltransferase (decarboxylating) (rxn05347_c), EC 2.3.1.179, 2.3.1.180, 2.3.1.41
   Malonyl-acyl-carrierprotein- + Acetyl-ACP => CO2 + Acetoacetyl-ACP + ACP  (cytosol)
   Genes: 1598_._290_._peg_._1558 and 1598_._290_._peg_._1562

8. hexanoyl-[acyl-carrier protein]:malonyl-[acyl-carrier-protein] C-acyltransferase (decarboxylating) (rxn05350_c), EC 2.3.1.179, 2.3.1.180, 2.3.1.41
   H+ + Hexanoyl-ACP + Malonyl-acyl-carrierprotein- => CO2 + 3-oxooctanoyl-acp + ACP  (cytosol)
   Genes: 1598_._290_._peg_._1558 and 1598_._290_._peg_._1562

9. Decanoyl-[acyl-carrier protein]:malonyl-[acyl-carrier-protein] C-acyltransferase (decarboxylating) (rxn05348_c), EC 2.3.1.179, 2.3.1.180, 2.3.1.41
   Decanoyl-ACP + Malonyl-acyl-carrierprotein- => CO2 + 3-oxododecanoyl-acp + ACP  (cytosol)
   Genes: 1598_._290_._peg_._1558 and 1598_._290_._peg_._1562

10. Tetradecanoyl-[acyl-carrier protein]:malonyl-[acyl-carrier-protein] C-acyltransferase (decarboxylating) (rxn05344_c), EC 2.3.1.179, 2.3.1.180, 2.3.1.41
   Myristoyl-ACP + Malonyl-acyl-carrierprotein- => CO2 + 3-oxohexadecanoyl-acp + ACP  (cytosol)
   Genes: 1598_._290_._peg_._1558 and 1598_._290_._peg_._1562

11. Octanoyl-[acyl-carrier protein]:malonyl-[acyl-carrier-protein] C-acyltransferase (decarboxylating) (rxn05343_c), EC 2.3.1.179, 2.3.1.180, 2.3.1.41
   Octanoyl-ACP + Malonyl-acyl-carrierprotein- => CO2 + 3-oxodecanoyl-acp + ACP  (cytosol)
   Genes: 1598_._290_._peg_._1558 and 1598_._290_._peg_._1562

12. Decanoyl-[acyl-carrier protein]:malonyl-CoA C-acyltransferase(decarboxylating, oxoacyl- and enoyl-reducing) (rxn05327_c), EC 1.3.1.9, 2.3.1.86
   NADH + 2 H+ + (2E)-Decenoyl-[acp] => NAD + Decanoyl-ACP  (cytosol)
   Genes: 1598_._290_._peg_._1552

13. Butyryl-[acyl-carrier protein]:malonyl-CoA C-acyltransferase(decarboxylating, oxoacyl- and enoyl-reducing) (rxn05322_c), EC 1.3.1.9, 2.3.1.86
   NADH + 2 H+ + But-2-enoyl-[acyl-carrier protein] => NAD + Butyryl-ACP  (cytosol)
   Genes: 1598_._290_._peg_._1552

14. rxn07579 (rxn07579_c), EC 1.3.1.-, 1.3.1.9
   NADH + H+ + (2E)-Octadecenoyl-[acp] <=> NAD + Stearoyl-[acyl-carrier protein]  (cytosol)
   Genes: 1598_._290_._peg_._1552

15. Octanoyl-[acyl-carrier protein]:malonyl-CoA C-acyltransferase(decarboxylating, oxoacyl- and enoyl-reducing) (rxn05325_c), EC 1.3.1.9, 2.3.1.86
   NADH + H+ + (2E)-Octenoyl-[acp] => NAD + Octanoyl-ACP  (cytosol)
   Genes: 1598_._290_._peg_._1552

16. Hexadecanoyl-[acyl-carrier protein]:malonyl-CoA C-acyltransferase(decarboxylating, oxoacyl- and enoyl-reducing) (rxn05328_c), EC 1.3.1.9, 2.3.1.86
   NADH + H+ + (2E)-Hexadecenoyl-[acp] => NAD + hexadecanoyl-acp  (cytosol)
   Genes: 1598_._290_._peg_._1552

17. Tetradecanoyl-[acyl-carrier protein]:malonyl-CoA C-acyltransferase(decarboxylating, oxoacyl- and enoyl-reducing) (rxn05323_c), EC 1.3.1.9, 2.3.1.86
   NADH + 2 H+ + (2E)-Tetradecenoyl-[acp] => NAD + Myristoyl-ACP  (cytosol)
   Genes: 1598_._290_._peg_._1552

18. Hexanoyl-[acyl-carrier protein]:malonyl-CoA C-acyltransferase(decarboxylating, oxoacyl- and enoyl-reducing) (rxn05326_c), EC 1.3.1.9, 2.3.1.86
   NADH + H+ + (2E)-Hexenoyl-[acp] => NAD + Hexanoyl-ACP  (cytosol)
   Genes: 1598_._290_._peg_._1552

Genes: 1598_._290_._peg_._1558, 1598_._290_._peg_._1562, 1598_._290_._peg_._1552, 1598_._290_._peg_._1560